Alanine, aspartate and glutamate metabolism in Lactobacillus delbrueckii
Subsystem of Lactobacillus delbrueckii ZN7a-9 (Tjmoutinho/Lactobacillus), a genome-scale metabolic model of Lactobacillus delbrueckii. It holds 10 reactions and 9 genes.
The model file names no subsystems; reactions are grouped by the subsystem or pathway that their identifiers have in BiGG, VMH, KEGG or MetaCyc, so a group may be only a fragment of its pathway.

reaction | equation | compartment | EC | gene rule | PMID
rxn00509_c: Succinate-semialdehyde:NADP+ oxidoreductase | H2O + NADP + 4-Oxobutanoate -> NADPH + Succinate + 2 H+ | cytosol | 1.2.1.16, 1.2.1.79 | 1217420_._3_._peg_._1094 | -
rxn00345_c: N-Acetyl-L-aspartate amidohydrolase | H2O + N-Acetyl-L-aspartate <-> Acetate + L-Aspartate | cytosol | 3.5.1.15 | 1217420_._3_._peg_._855 | -
rxn00416_c: L-aspartate:L-glutamine amido-ligase (AMP-forming) | H2O + ATP + L-Aspartate + L-Glutamine -> PPi + AMP + L-Glutamate + 2 H+ + L-Asparagine | cytosol | 6.3.5.4 | 1217420_._3_._peg_._258 | -
rxn00187_c: L-Glutamate:ammonia ligase (ADP-forming) | ATP + NH3 + L-Glutamate -> ADP + Phosphate + L-Glutamine + H+ | cytosol | 6.3.1.2 | 1217420_._3_._peg_._1039 | -
rxn00340_c: L-Aspartate:ammonia ligase (AMP-forming) | ATP + NH3 + L-Aspartate -> PPi + AMP + 2 H+ + L-Asparagine | cytosol | 6.3.1.1, 6.3.5.4 | 1217420_._3_._peg_._705 | -
rxn01434_c: L-Citrulline:L-aspartate ligase (AMP-forming) | ATP + L-Aspartate + Citrulline <-> PPi + AMP + 2 H+ + L-Argininosuccinate | cytosol | 6.3.4.5 | 1217420_._3_._peg_._330 | -
rxn00802_c: 2-(Nomega-L-arginino)succinate arginine-lyase (fumarate-forming) | L-Argininosuccinate <-> L-Arginine + Fumarate | cytosol | 4.3.2.1 | 1217420_._3_._peg_._329 | -
rxn00347_c: L-Aspartate ammonia-lyase | L-Aspartate <-> NH3 + Fumarate | cytosol | 3.5.1.38, 4.3.1.1 | 1217420_._3_._peg_._1683 | -
rxn00508_c: Succinate-semialdehyde:NAD+ oxidoreductase | H2O + NAD + 4-Oxobutanoate -> NADH + Succinate + 2 H+ | cytosol | 1.2.1.16, 1.2.1.24 | 1217420_._3_._peg_._1094 | -
rxn00113_c: Carbon-dioxide:ammonia ligase (ADP-forming,carbamate-phosphorylating) | H2O + 2 ATP + CO2 + NH3 <-> 2 ADP + Phosphate + 3 H+ + Carbamoylphosphate | cytosol | 6.3.4.16, 6.3.4.16- | 1217420_._3_._peg_._827 | -